A KEGG organism pathway
Organism: Haloarcula hispanica ATCC 33960 (Prokaryotes > Archaea > Methanobacteriota > Haloarcula)
Genes are placed on KEGG's reference pathway by orthology. The organism may not use every step.

## Reaction sequence 1
1) 5-Phospho-alpha-D-ribose 1-diphosphate + L-Glutamine => 5-Phosphoribosylamine. 5-Phosphoribosylamine + Diphosphate + L-Glutamate <=> L-Glutamine + 5-Phospho-alpha-D-ribose 1-diphosphate + H2O (R01072, EC 2.4.2.14). Catalysed by amidophosphoribosyltransferase: purF (HAH_1442).
2) 5-Phosphoribosylamine => 5'-Phosphoribosylglycinamide. ATP + 5-Phosphoribosylamine + Glycine <=> ADP + Orthophosphate + 5'-Phosphoribosylglycinamide (R04144, EC 6.3.4.13). Catalysed by phosphoribosylamine---glycine ligase: purD1 (HAH_1048), purD2 (HAH_1716).
3) 5'-Phosphoribosylglycinamide => 5'-Phosphoribosyl-N-formylglycinamide. 10-Formyltetrahydrofolate + 5'-Phosphoribosylglycinamide <=> Tetrahydrofolate + 5'-Phosphoribosyl-N-formylglycinamide (R04325, EC 2.1.2.2). Catalysed by phosphoribosylglycinamide/phosphoribosylaminoimidazolecarboxamide formyltransferase: purH (HAH_0939).
4) 5'-Phosphoribosyl-N-formylglycinamide => 2-(Formamido)-N1-(5'-phosphoribosyl)acetamidine. ATP + 5'-Phosphoribosyl-N-formylglycinamide + L-Glutamine + H2O <=> ADP + Orthophosphate + 2-(Formamido)-N1-(5'-phosphoribosyl)acetamidine + L-Glutamate (R04463, EC 6.3.5.3). Catalysed by phosphoribosylformylglycinamidine synthase subunit PurS: HAH_0514; phosphoribosylformylglycinamidine synthase subunit PurQ / glutaminase: purQ (HAH_0513); phosphoribosylformylglycinamidine synthase subunit PurL: purL (HAH_1965).
5) 2-(Formamido)-N1-(5'-phosphoribosyl)acetamidine => Aminoimidazole ribotide. ATP + 2-(Formamido)-N1-(5'-phosphoribosyl)acetamidine <=> ADP + Orthophosphate + Aminoimidazole ribotide (R04208, EC 6.3.3.1). Catalysed by phosphoribosylformylglycinamidine cyclo-ligase: purM (HAH_1195).
6) Aminoimidazole ribotide => 5-Carboxyamino-1-(5-phospho-D-ribosyl)imidazole. ATP + Aminoimidazole ribotide + HCO3- <=> ADP + Orthophosphate + 5-Carboxyamino-1-(5-phospho-D-ribosyl)imidazole (R07404, EC 6.3.4.18). Catalysed by 5-(carboxyamino)imidazole ribonucleotide synthase: purK (HAH_2015).
7) 5-Carboxyamino-1-(5-phospho-D-ribosyl)imidazole <=> 1-(5-Phospho-D-ribosyl)-5-amino-4-imidazolecarboxylate (R07405, EC 5.4.99.18). Catalysed by 5-(carboxyamino)imidazole ribonucleotide mutase: purE1 (HAH_2027).
8) 1-(5-Phospho-D-ribosyl)-5-amino-4-imidazolecarboxylate <=> 1-(5'-Phosphoribosyl)-5-amino-4-(N-succinocarboxamide)-imidazole. ATP + 1-(5-Phospho-D-ribosyl)-5-amino-4-imidazolecarboxylate + L-Aspartate <=> ADP + Orthophosphate + 1-(5'-Phosphoribosyl)-5-amino-4-(N-succinocarboxamide)-imidazole (R04591, EC 6.3.2.6). Catalysed by phosphoribosylaminoimidazole-succinocarboxamide synthase: purC (HAH_0517).
9) 1-(5'-Phosphoribosyl)-5-amino-4-(N-succinocarboxamide)-imidazole <=> 1-(5'-Phosphoribosyl)-5-amino-4-imidazolecarboxamide. 1-(5'-Phosphoribosyl)-5-amino-4-(N-succinocarboxamide)-imidazole <=> Fumarate + 1-(5'-Phosphoribosyl)-5-amino-4-imidazolecarboxamide (R04559, EC 4.3.2.2). Catalysed by adenylosuccinate lyase: purB (HAH_0942).
10) 1-(5'-Phosphoribosyl)-5-amino-4-imidazolecarboxamide => 1-(5'-Phosphoribosyl)-5-formamido-4-imidazolecarboxamide. 10-Formyltetrahydrofolate + 1-(5'-Phosphoribosyl)-5-amino-4-imidazolecarboxamide <=> Tetrahydrofolate + 1-(5'-Phosphoribosyl)-5-formamido-4-imidazolecarboxamide (R04560, EC 2.1.2.3). Catalysed by phosphoribosylglycinamide/phosphoribosylaminoimidazolecarboxamide formyltransferase: purH.
11) 1-(5'-Phosphoribosyl)-5-formamido-4-imidazolecarboxamide <=> IMP. IMP + H2O <=> 1-(5'-Phosphoribosyl)-5-formamido-4-imidazolecarboxamide (R01127, EC 3.5.4.10). Catalysed by IMP cyclohydrolase: purO (HAH_3068).

## Reaction sequence 2
1) IMP => N6-(1,2-Dicarboxyethyl)-AMP. GTP + IMP + L-Aspartate <=> GDP + Orthophosphate + N6-(1,2-Dicarboxyethyl)-AMP (R01135, EC 6.3.4.4). Catalysed by adenylosuccinate synthase: purA (HAH_1874).
2) N6-(1,2-Dicarboxyethyl)-AMP => AMP. N6-(1,2-Dicarboxyethyl)-AMP <=> Fumarate + AMP (R01083, EC 4.3.2.2). Catalysed by adenylosuccinate lyase: purB.
3) AMP <=> ADP. ATP + AMP <=> 2 ADP (R00127, EC 2.7.4.3). Catalysed by adenylate kinase: adk2 (HAH_0586); adenylate kinase: HAH_1111.
4) ADP <=> ATP. ATP + NDP <=> ADP + Nucleoside triphosphate (R00331, EC 2.7.4.6). Catalysed by nucleoside-diphosphate kinase: ndk (HAH_0861).

## Reaction sequence 3 (genes listed for only part of it)
1) IMP => Xanthosine 5'-phosphate. IMP + NAD+ + H2O <=> Xanthosine 5'-phosphate + NADH + H+ (R01130, EC 1.1.1.205). Catalysed by IMP dehydrogenase: guaB2 (HAH_1397), guaB4 (HAH_5039).
2) Xanthosine 5'-phosphate => GMP. ATP + Xanthosine 5'-phosphate + Ammonia <=> AMP + Diphosphate + GMP (R01230, EC 6.3.5.2). Catalysed by GMP synthase (glutamine-hydrolysing): guaA1 (HAH_0187), guaA2 (HAH_0695), guaA3 (HAH_2229). Alternatively: ATP + Xanthosine 5'-phosphate + L-Glutamine + H2O <=> AMP + Diphosphate + GMP + L-Glutamate (R01231, EC 6.3.5.2). Catalysed by GMP synthase (glutamine-hydrolysing): guaA1, guaA2, guaA3.
3) GMP <=> GDP. Reaction R00332. No gene is listed for this step.
4) GDP <=> GTP. ATP + GDP <=> ADP + GTP (R00330, EC 2.7.4.6). Catalysed by nucleoside-diphosphate kinase: ndk.

## Reaction sequence 4
1) ADP => dADP. dADP + Thioredoxin disulfide + H2O <=> Thioredoxin + ADP (R02017, EC 1.17.4.1). Catalysed by ribonucleoside-diphosphate reductase alpha chain: nrdA (HAH_2164).
2) dADP <=> dATP. ATP + dADP <=> ADP + dATP (R01137, EC 2.7.4.6). Catalysed by nucleoside-diphosphate kinase: ndk.
3) New starting compound: GDP => dGDP. dGDP + Thioredoxin disulfide + H2O <=> GDP + Thioredoxin (R02019, EC 1.17.4.1). Catalysed by ribonucleoside-diphosphate reductase alpha chain: nrdA.
4) dGDP <=> dGTP. ATP + dGDP <=> ADP + dGTP (R01857, EC 2.7.4.6). Catalysed by nucleoside-diphosphate kinase: ndk.
5) New starting compound: CDP => dCDP. dCDP + Thioredoxin disulfide + H2O <=> Thioredoxin + CDP (R02024, EC 1.17.4.1). Catalysed by ribonucleoside-diphosphate reductase alpha chain: nrdA.
6) dCDP => dCTP. ATP + dCDP <=> ADP + dCTP (R02326, EC 2.7.4.6). Catalysed by nucleoside-diphosphate kinase: ndk.
7) New starting compound: UDP => dUDP. dUDP + Thioredoxin disulfide + H2O <=> Thioredoxin + UDP (R02018, EC 1.17.4.1). Catalysed by ribonucleoside-diphosphate reductase alpha chain: nrdA.
8) dUDP => dUTP. ATP + dUDP <=> ADP + dUTP (R02331, EC 2.7.4.6). Catalysed by nucleoside-diphosphate kinase: ndk.

## Further reactions
IMP => Inosine. IMP + H2O <=> Inosine + Orthophosphate (R01126, EC 3.1.3.5). Catalysed by 5'-nucleotidase: cpdB3 (HAH_1024); 5'/3'-nucleotidase: surE (HAH_1127); 5'-nucleotidase / UDP-sugar diphosphatase: cpdB2 (HAH_0286).
AMP => Adenosine. AMP + H2O <=> Adenosine + Orthophosphate (R00183, EC 3.1.3.5). Catalysed by 5'-nucleotidase: cpdB3; 5'/3'-nucleotidase: surE; 5'-nucleotidase / UDP-sugar diphosphatase: cpdB2.
GMP => Guanosine. GMP + H2O <=> Guanosine + Orthophosphate (R01227, EC 3.1.3.5). Catalysed by 5'-nucleotidase: cpdB3; 5'/3'-nucleotidase: surE; 5'-nucleotidase / UDP-sugar diphosphatase: cpdB2.
Guanosine <=> Guanine. Guanosine + Orthophosphate <=> Guanine + alpha-D-Ribose 1-phosphate (R02147, EC 2.4.2.15). Catalysed by guanosine phosphorylase: udp1 (HAH_0661).
D-Ribose 5-phosphate => 5-Phospho-alpha-D-ribose 1-diphosphate. ATP + D-Ribose 5-phosphate <=> AMP + 5-Phospho-alpha-D-ribose 1-diphosphate (R01049, EC 2.7.6.1). Catalysed by ribose-phosphate pyrophosphokinase: prsA (HAH_3049).
1-(5'-Phosphoribosyl)-5-amino-4-imidazolecarboxamide <=> 5-Amino-4-imidazolecarboxyamide. 1-(5'-Phosphoribosyl)-5-amino-4-imidazolecarboxamide + Diphosphate <=> 5-Amino-4-imidazolecarboxyamide + 5-Phospho-alpha-D-ribose 1-diphosphate (R04378, EC 2.4.2.7). Catalysed by adenine phosphoribosyltransferase: apt1 (HAH_0740), apt2 (HAH_2416).
dAMP <=> dADP. ATP + dAMP <=> ADP + dADP (R01547, EC 2.7.4.3). Catalysed by adenylate kinase: adk2; adenylate kinase: HAH_1111.
dAMP <=> Deoxyadenosine. dAMP + H2O <=> Deoxyadenosine + Orthophosphate (R02088, EC 3.1.3.5). Catalysed by 5'-nucleotidase: cpdB3; 5'/3'-nucleotidase: surE; 5'-nucleotidase / UDP-sugar diphosphatase: cpdB2.
AMP <=> Adenine. AMP + Diphosphate <=> Adenine + 5-Phospho-alpha-D-ribose 1-diphosphate (R00190, EC 2.4.2.7). Catalysed by adenine phosphoribosyltransferase: apt1, apt2.
Xanthosine 5'-phosphate => Xanthosine. Xanthosine 5'-phosphate + H2O <=> Xanthosine + Orthophosphate (R02719, EC 3.1.3.5). Catalysed by 5'-nucleotidase: cpdB3; 5'/3'-nucleotidase: surE; 5'-nucleotidase / UDP-sugar diphosphatase: cpdB2.
Urea => HCO3- + Ammonia. Urea + 2 H2O <=> HCO3- + 2 Ammonia (R13420, EC 3.5.1.5). Catalysed by urease subunit alpha: ureC (HAH_5078); urease subunit beta: ureB (HAH_5079); urease subunit gamma: ureA (HAH_5077).
ADP => P1,P4-Bis(5'-adenosyl)tetraphosphate. ADP + ATP <=> Orthophosphate + P1,P4-Bis(5'-adenosyl)tetraphosphate (R00126, EC 2.7.7.53). Catalysed by ATP adenylyltransferase: hit1 (HAH_0651).
ATP => 3',5'-Cyclic AMP. ATP <=> 3',5'-Cyclic AMP + Diphosphate (R00089, EC 4.6.1.1). Catalysed by adenylate cyclase, class 2: cyaB (HAH_1826).
dGTP => dGMP. dGTP + H2O <=> dGMP + Diphosphate (R01855, EC 3.6.1.-). Catalysed by XTP/dITP diphosphohydrolase: ham1 (HAH_2924).
dGMP <=> Deoxyguanosine. dGMP + H2O <=> Deoxyguanosine + Orthophosphate (R01968, EC 3.1.3.5). Catalysed by 5'-nucleotidase: cpdB3; 5'/3'-nucleotidase: surE; 5'-nucleotidase / UDP-sugar diphosphatase: cpdB2.
N6-Succino-2-amino-2'-deoxyadenylate => dZMP. N6-Succino-2-amino-2'-deoxyadenylate <=> dZMP + Fumarate (R12851, EC 4.3.2.2). Catalysed by adenylosuccinate lyase: purB.
dZDP => dZTP. dZDP + ATP <=> dZTP + ADP (R12853, EC 2.7.4.6). Catalysed by nucleoside-diphosphate kinase: ndk.
GTP => 3',5'-Cyclic GMP. GTP <=> 3',5'-Cyclic GMP + Diphosphate (R00434, EC 4.6.1.1). Catalysed by adenylate cyclase, class 2: cyaB.
IDP <=> ITP. ATP + IDP <=> ADP + ITP (R00722, EC 2.7.4.6). Catalysed by nucleoside-diphosphate kinase: ndk.
ITP => IMP. ITP + H2O <=> IMP + Diphosphate (R00720, EC 3.6.1.66). Catalysed by XTP/dITP diphosphohydrolase: ham1.
ADP-ribose => D-Ribose 5-phosphate. ADP-ribose + H2O <=> AMP + D-Ribose 5-phosphate (R01054, EC 3.6.1.13, 3.6.1.-). Catalysed by ADP-ribose diphosphatase: HAH_0501, mutT6 (HAH_2635).
alpha-D-Ribose 1-phosphate <=> D-Ribose 5-phosphate (R01057, EC 5.4.2.2, 5.4.2.7). Catalysed by phosphomannomutase / phosphoglucomutase: manB2 (HAH_2952); phosphopentomutase: manB1 (HAH_1188).
XTP => Xanthosine 5'-phosphate. XTP + H2O <=> Xanthosine 5'-phosphate + Diphosphate (R02720, EC 3.6.1.66). Catalysed by XTP/dITP diphosphohydrolase: ham1.
dIDP <=> dITP. ATP + dIDP <=> ADP + dITP (R03530, EC 2.7.4.6). Catalysed by nucleoside-diphosphate kinase: ndk.
dITP => 2'-Deoxyinosine 5'-phosphate. dITP + H2O <=> 2'-Deoxyinosine 5'-phosphate + Diphosphate (R03531, EC 3.6.1.66). Catalysed by XTP/dITP diphosphohydrolase: ham1.
3'-AMP => Adenosine. 3'-AMP + H2O <=> Adenosine + Orthophosphate (R01562, EC 3.1.3.6). Catalysed by 5'/3'-nucleotidase: surE.
Guanosine 3'-phosphate => Guanosine. Guanosine 3'-phosphate + H2O <=> Guanosine + Orthophosphate (R02148, EC 3.1.3.6). Catalysed by 5'/3'-nucleotidase: surE.
Adenylyl sulfate => P1,P4-Bis(5'-adenosyl)tetraphosphate. Adenylyl sulfate + ATP <=> Sulfate + P1,P4-Bis(5'-adenosyl)tetraphosphate (R01618, EC 2.7.7.53). Catalysed by ATP adenylyltransferase: hit1.

This pathway is Purine metabolism - Haloarcula hispanica ATCC 33960.
KEGG pathway hhi00230
Class: Metabolism > Nucleotide metabolism

## Modules complete in this genome
De novo purine biosynthesis, PRPP + glutamine => IMP (M00048)
Adenine ribonucleotide biosynthesis, IMP => ADP,ATP (M00049)
PRPP biosynthesis, ribose-5P => PRPP (M00005)
